# Cardiolipin Biosynthesis CL(15:0/i-16:0/i-19:0/20:0) (SMP0636218)

Organism: Rattus norvegicus
Category: Metabolite Pathway / Metabolic
Propagated by homology from SMP0205326

## Summary
Cardiolipin (CL) is an important component of the inner mitochondrial membrane where it constitutes about 20% of the total lipid composition. It is essential for the optimal function of numerous enzymes that are involved in mitochondrial energy metabolism (Wikipedia). Cardiolipin biosynthesis occurs mainly in the mitochondria, but there also exists an alternative synthesis route for CDP-diacylglycerol that takes place in the endoplasmic reticulum. This second route may supplement this pathway. All membrane-localized enzymes are coloured dark green in the image. First, dihydroxyacetone phosphate (or glycerone phosphate) from glycolysis is used by the cytosolic enzyme glycerol-3-phosphate dehydrogenase [NAD(+)] to synthesize sn-glycerol 3-phosphate. Second, the mitochondrial outer membrane enzyme glycerol-3-phosphate acyltransferase esterifies an acyl-group to the sn-1 position of sn-glycerol 3-phosphate to form 1-acyl-sn-glycerol 3-phosphate (lysophosphatidic acid or LPA). Third, the enzyme 1-acyl-sn-glycerol-3-phosphate acyltransferase converts LPA into phosphatidic acid (PA or 1,2-diacyl-sn-glycerol 3-phosphate) by esterifying an acyl-group to the sn-2 position of the glycerol backbone. PA is then transferred to the inner mitochondrial membrane to continue cardiolipin synthesis. Fourth, magnesium-dependent phosphatidate cytidylyltransferase catalyzes the conversion of PA into CDP-diacylglycerol. Fifth, CDP-diacylglycerol--glycerol-3-phosphate 3-phosphatidyltransferase synthesizes phosphatidylglycerophosphate (PGP). Sixth, phosphatidylglycerophosphatase and protein-tyrosine phosphatase dephosphorylates PGP to form phosphatidylglycerol (PG). Last, cardiolipin synthase catalyzes the synthesis of cardiolipin by transferring a phosphatidyl group from a second CDP-diacylglycerol to PG. It requires a divalent metal cation cofactor.